Alanine and Aspartate Metabolism in Escherichia coli (genome 562.45680)
Subsystem of BiGGr 562_45680, a genome-scale metabolic model of Escherichia coli (genome 562.45680). It holds 8 reactions and 12 genes.
The model file names no subsystems; reactions are grouped by the subsystem or pathway that their identifiers have in BiGG, VMH, KEGG or MetaCyc, so a group may be only a fragment of its pathway.

1. alanine racemase (ALAR), EC 5.1.1.1
   L-alanine <=> D-alanine  (cytosol)
   Genes: GJBCPOIP_04088 or GJBCPOIP_01062
   Rhea 20249

2. L-alanine transaminase (ALATA_L), EC 2.6.1.2
   2-oxoglutarate(2-) + L-alanine <=> L-glutamate(1-) + pyruvate  (cytosol)
   Genes: GJBCPOIP_02881 or GJBCPOIP_02798
   Rhea 19453

3. aspartate transaminase (ASPTA), EC 2.6.1.1
   2-oxoglutarate(2-) + L-aspartate(1-) <=> L-glutamate(1-) + oxaloacetate(2-)  (cytosol)
   Genes: GJBCPOIP_04316 or GJBCPOIP_01059
   Rhea 21824

4. L-asparaginase (ASNNpp), EC 3.5.1.1, 3.5.1.38, 3.5.5.4
   L-asparagine + water => L-aspartate(1-) + ammonium  (periplasm)
   Genes: GJBCPOIP_02172
   Rhea 21016

5. L-aspartase (ASPT), EC 4.3.1.1
   L-aspartate(1-) => fumarate(2-) + ammonium  (cytosol)
   Genes: GJBCPOIP_00950
   Rhea 16601

6. L-asparaginase (ASNN), EC 3.5.1.1, 3.5.1.38, 3.5.5.4
   L-asparagine + water => L-aspartate(1-) + ammonium  (cytosol)
   Genes: GJBCPOIP_03451 or GJBCPOIP_04460
   Rhea 21016

7. asparagine synthetase (ASNS2), EC 6.3.1.1, 6.3.5.4
   L-aspartate(1-) + ATP(4-) + ammonium => adenosine 5'-monophosphate(2-) + L-asparagine + hydron + diphosphate(3-)  (cytosol)
   Genes: GJBCPOIP_01381 or GJBCPOIP_04612
   Rhea 11372

8. asparagine synthase (glutamine-hydrolysing) (ASNS1), EC 6.3.5.4
   L-aspartate(1-) + ATP(4-) + L-glutamine + water => adenosine 5'-monophosphate(2-) + L-asparagine + L-glutamate(1-) + hydron + diphosphate(3-)  (cytosol)
   Genes: GJBCPOIP_04612
   Rhea 12228

Genes: GJBCPOIP_04088, GJBCPOIP_01062, GJBCPOIP_02881, GJBCPOIP_02798, GJBCPOIP_04316, GJBCPOIP_01059, GJBCPOIP_00950, GJBCPOIP_03451, GJBCPOIP_04460, GJBCPOIP_01381, GJBCPOIP_04612, GJBCPOIP_02172